A KEGG organism pathway
Organism: Mesobacillus subterraneus (Prokaryotes > Bacteria > Bacilli > Mesobacillus) (part 1 of 2)
Derived from the reference map by orthology, which does not show that the pathway is active here.

## Reaction sequence 1
1) GTP <=> 2,5-Diamino-6-(5-phospho-D-ribosylamino)pyrimidin-4(3H)-one. GTP + 4 H2O <=> Formate + 2,5-Diamino-6-(5-phospho-D-ribosylamino)pyrimidin-4(3H)-one + 2 Orthophosphate (R00425, EC 3.5.4.25). Catalysed by 3,4-dihydroxy 2-butanone 4-phosphate synthase / GTP cyclohydrolase II: LC048_02380.
2) 2,5-Diamino-6-(5-phospho-D-ribosylamino)pyrimidin-4(3H)-one <=> 5-Amino-6-(5'-phosphoribosylamino)uracil. 2,5-Diamino-6-(5-phospho-D-ribosylamino)pyrimidin-4(3H)-one + H2O <=> 5-Amino-6-(5'-phosphoribosylamino)uracil + Ammonia (R03459, EC 3.5.4.26). Catalysed by diaminohydroxyphosphoribosylaminopyrimidine deaminase / 5-amino-6-(5-phosphoribosylamino)uracil reductase: ribD (LC048_02370).
3) 5-Amino-6-(5'-phosphoribosylamino)uracil <=> 5-Amino-6-(5'-phospho-D-ribitylamino)uracil. 5-Amino-6-(5'-phospho-D-ribitylamino)uracil + NADP+ <=> 5-Amino-6-(5'-phosphoribosylamino)uracil + NADPH + H+ (R03458, EC 1.1.1.193). Catalysed by diaminohydroxyphosphoribosylaminopyrimidine deaminase / 5-amino-6-(5-phosphoribosylamino)uracil reductase: ribD.
4) 5-Amino-6-(5'-phospho-D-ribitylamino)uracil <=> 5-Amino-6-(1-D-ribitylamino)uracil. 5-Amino-6-(5'-phospho-D-ribitylamino)uracil + H2O <=> 5-Amino-6-(1-D-ribitylamino)uracil + Orthophosphate (R07280, EC 3.1.3.104). Catalysed by 5-amino-6-(5-phospho-D-ribitylamino)uracil phosphatase: LC048_15365.
5) New starting compound: D-Ribulose 5-phosphate <=> L-3,4-Dihydroxybutan-2-one 4-phosphate. D-Ribulose 5-phosphate <=> L-3,4-Dihydroxybutan-2-one 4-phosphate + Formate (R07281, EC 4.1.99.12). Catalysed by 3,4-dihydroxy 2-butanone 4-phosphate synthase / GTP cyclohydrolase II: LC048_02380.
6) 5-Amino-6-(1-D-ribitylamino)uracil + L-3,4-Dihydroxybutan-2-one 4-phosphate <=> 6,7-Dimethyl-8-(D-ribityl)lumazine. 5-Amino-6-(1-D-ribitylamino)uracil + L-3,4-Dihydroxybutan-2-one 4-phosphate <=> 6,7-Dimethyl-8-(D-ribityl)lumazine + 2 H2O + Orthophosphate (R04457, EC 2.5.1.78). Catalysed by 6,7-dimethyl-8-ribityllumazine synthase: ribE (LC048_02385).
7) 6,7-Dimethyl-8-(D-ribityl)lumazine <=> Riboflavin. 2 6,7-Dimethyl-8-(D-ribityl)lumazine <=> Riboflavin + 5-Amino-6-(1-D-ribitylamino)uracil (R00066, EC 2.5.1.9). Catalysed by riboflavin synthase: ribE (LC048_02375).
8) Riboflavin <=> FMN. ATP + Riboflavin <=> ADP + FMN (R00549, EC 2.7.1.26). Catalysed by riboflavin kinase / FMN adenylyltransferase: LC048_10455, ribF (LC048_12655).
9) FMN <=> FAD. ATP + FMN <=> Diphosphate + FAD (R00161, EC 2.7.7.2). Catalysed by riboflavin kinase / FMN adenylyltransferase: LC048_10455, ribF.

## Reaction sequence 2
1) L-Aspartate <=> 4-Phospho-L-aspartate. ATP + L-Aspartate <=> ADP + 4-Phospho-L-aspartate (R00480, EC 2.7.2.4). Catalysed by aspartate kinase: LC048_04110.
2) 4-Phospho-L-aspartate <=> L-Aspartate 4-semialdehyde. L-Aspartate 4-semialdehyde + Orthophosphate + NADP+ <=> 4-Phospho-L-aspartate + NADPH + H+ (R02291, EC 1.2.1.11). Catalysed by aspartate-semialdehyde dehydrogenase: asd (LC048_12610).
3) L-Aspartate 4-semialdehyde <=> (2S,4S)-4-Hydroxy-2,3,4,5-tetrahydrodipicolinate. L-Aspartate 4-semialdehyde + Pyruvate <=> (2S,4S)-4-Hydroxy-2,3,4,5-tetrahydrodipicolinate + H2O (R10147, EC 4.3.3.7). Catalysed by 4-hydroxy-tetrahydrodipicolinate synthase: dapA (LC048_12600).
4) (2S,4S)-4-Hydroxy-2,3,4,5-tetrahydrodipicolinate <=> 2,3,4,5-Tetrahydrodipicolinate. 2,3,4,5-Tetrahydrodipicolinate + NAD+ + H2O <=> (2S,4S)-4-Hydroxy-2,3,4,5-tetrahydrodipicolinate + NADH + H+ (R04198, EC 1.17.1.8). Catalysed by 4-hydroxy-tetrahydrodipicolinate reductase: dapB (LC048_06595). Alternatively: 2,3,4,5-Tetrahydrodipicolinate + NADP+ + H2O <=> (2S,4S)-4-Hydroxy-2,3,4,5-tetrahydrodipicolinate + NADPH + H+ (R04199, EC 1.17.1.8). Catalysed by 4-hydroxy-tetrahydrodipicolinate reductase: dapB.
5) 2,3,4,5-Tetrahydrodipicolinate <=> LL-2,6-Diaminoheptanedioate. LL-2,6-Diaminoheptanedioate + 2-Oxoglutarate <=> 2,3,4,5-Tetrahydrodipicolinate + L-Glutamate + H2O (R07613, EC 2.6.1.83). Catalysed by LL-diaminopimelate aminotransferase: LC048_11640.
6) LL-2,6-Diaminoheptanedioate <=> meso-2,6-Diaminoheptanedioate (R02735, EC 5.1.1.7). Catalysed by diaminopimelate epimerase: dapF (LC048_07780).
7) meso-2,6-Diaminoheptanedioate <=> L-Lysine. meso-2,6-Diaminoheptanedioate <=> L-Lysine + CO2 (R00451, EC 4.1.1.20). Catalysed by diaminopimelate decarboxylase: lysA (LC048_06100).

## Reaction sequence 3
1) L-Glutamyl-tRNA(Glu) <=> (S)-4-Amino-5-oxopentanoate. L-Glutamyl-tRNA(Glu) + NADPH + H+ <=> (S)-4-Amino-5-oxopentanoate + tRNA(Glu) + NADP+ (R04109, EC 1.2.1.70). Catalysed by glutamyl-tRNA reductase: hemA (LC048_04270).
2) (S)-4-Amino-5-oxopentanoate <=> 5-Aminolevulinate. 5-Aminolevulinate <=> (S)-4-Amino-5-oxopentanoate (R02272, EC 5.4.3.8). Catalysed by glutamate-1-semialdehyde 2,1-aminomutase: hemL (LC048_04295), LC048_16665.
3) 5-Aminolevulinate <=> Porphobilinogen. 2 5-Aminolevulinate <=> Porphobilinogen + 2 H2O (R00036, EC 4.2.1.24). Catalysed by porphobilinogen synthase: hemB (LC048_04290).
4) Porphobilinogen <=> Hydroxymethylbilane. 4 Porphobilinogen + H2O <=> Hydroxymethylbilane + 4 Ammonia (R00084, EC 2.5.1.61). Catalysed by hydroxymethylbilane synthase: hemC (LC048_04280).
5) Hydroxymethylbilane <=> Uroporphyrinogen III. Hydroxymethylbilane <=> Uroporphyrinogen III + H2O (R03165, EC 4.2.1.75). Catalysed by uroporphyrinogen-III synthase: LC048_04285; uroporphyrinogen III methyltransferase / synthase: LC048_16915.
6) Uroporphyrinogen III <=> Precorrin 2. 2 S-Adenosyl-L-methionine + Uroporphyrinogen III <=> 2 S-Adenosyl-L-homocysteine + Precorrin 2 (R03194, EC 2.1.1.107). Catalysed by uroporphyrinogen III methyltransferase / synthase: LC048_16915.
7) Precorrin 2 <=> Sirohydrochlorin. Precorrin 2 + NAD+ <=> Sirohydrochlorin + NADH + H+ (R03947, EC 1.3.1.76). Catalysed by precorrin-2 dehydrogenase: LC048_16905.
8) Sirohydrochlorin <=> Siroheme. Siroheme + 2 H+ <=> Fe2+ + Sirohydrochlorin (R02864, EC 4.99.1.4). Catalysed by sirohydrochlorin ferrochelatase: LC048_16910.

## Reaction sequence 4
1) Phosphoenolpyruvate + D-Erythrose 4-phosphate <=> 2-Dehydro-3-deoxy-D-arabino-heptonate 7-phosphate. Phosphoenolpyruvate + D-Erythrose 4-phosphate + H2O <=> 2-Dehydro-3-deoxy-D-arabino-heptonate 7-phosphate + Orthophosphate (R01826, EC 2.5.1.54). Catalysed by 3-deoxy-7-phosphoheptulonate synthase / chorismate mutase: LC048_03500.
2) 2-Dehydro-3-deoxy-D-arabino-heptonate 7-phosphate <=> 3-Dehydroquinate. 2-Dehydro-3-deoxy-D-arabino-heptonate 7-phosphate <=> 3-Dehydroquinate + Orthophosphate (R03083, EC 4.2.3.4). Catalysed by 3-dehydroquinate synthase: aroB (LC048_06510).
3) 3-Dehydroquinate <=> 3-Dehydroshikimate. 3-Dehydroquinate <=> 3-Dehydroshikimate + H2O (R03084, EC 4.2.1.10). Catalysed by 3-dehydroquinate dehydratase II: aroQ (LC048_05540).
4) 3-Dehydroshikimate <=> Shikimate. Shikimate + NADP+ <=> 3-Dehydroshikimate + NADPH + H+ (R02413, EC 1.1.1.25). Catalysed by shikimate dehydrogenase: aroE (LC048_04885).
5) Shikimate <=> Shikimate 3-phosphate. ATP + Shikimate <=> ADP + Shikimate 3-phosphate (R02412, EC 2.7.1.71). Catalysed by shikimate kinase: LC048_05455.
6) Shikimate 3-phosphate <=> 5-O-(1-Carboxyvinyl)-3-phosphoshikimate. Phosphoenolpyruvate + Shikimate 3-phosphate <=> Orthophosphate + 5-O-(1-Carboxyvinyl)-3-phosphoshikimate (R03460, EC 2.5.1.19). Catalysed by 3-phosphoshikimate 1-carboxyvinyltransferase: aroA (LC048_06530).
7) 5-O-(1-Carboxyvinyl)-3-phosphoshikimate <=> Chorismate. 5-O-(1-Carboxyvinyl)-3-phosphoshikimate <=> Chorismate + Orthophosphate (R01714, EC 4.2.3.5). Catalysed by chorismate synthase: aroC (LC048_06505).

## Reaction sequence 5 (genes listed for only part of it)
1) Geranylgeranyl diphosphate <=> Prephytoene diphosphate. 2 Geranylgeranyl diphosphate <=> Diphosphate + Prephytoene diphosphate (R02065, EC 2.5.1.32). Catalysed by 15-cis-phytoene synthase: LC048_10910.
2) Prephytoene diphosphate <=> 15-cis-Phytoene. Prephytoene diphosphate <=> Diphosphate + 15-cis-Phytoene (R04218, EC 2.5.1.32). Catalysed by 15-cis-phytoene synthase: LC048_10910.
3) 15-cis-Phytoene <=> 15,9'-dicis-Phytofluene. Reaction R09653. No gene is listed for this step.
4) 15,9'-dicis-Phytofluene <=> 9,15,9'-tricis-zeta-Carotene. Reaction R09654. No gene is listed for this step.
5) 9,15,9'-tricis-zeta-Carotene <=> 9,9'-dicis-zeta-Carotene. Reaction R09655. No gene is listed for this step.
6) 9,9'-dicis-zeta-Carotene <=> 7,9,9'-tricis-Neurosporene. Reaction R09656. No gene is listed for this step.
7) 7,9,9'-tricis-Neurosporene <=> 7,9,7',9'-tetracis-Lycopene. Reaction R09658. No gene is listed for this step.
8) 7,9,7',9'-tetracis-Lycopene <=> Lycopene. Reaction R07512. No gene is listed for this step.
9) From the product of step 2: 15-cis-Phytoene <=> all-trans-Phytofluene. 15-cis-Phytoene + Acceptor <=> all-trans-Phytofluene + Reduced acceptor (R09692, EC 1.3.99.28, 1.3.99.29, 1.3.99.31). Catalysed by phytoene desaturase: crtI (LC048_10875), crtI (LC048_10915), crtI (LC048_10920).
10) all-trans-Phytofluene <=> all-trans-zeta-Carotene. all-trans-Phytofluene + Acceptor <=> all-trans-zeta-Carotene + Reduced acceptor (R04787, EC 1.3.99.28, 1.3.99.29, 1.3.99.31). Catalysed by phytoene desaturase: crtI.
11) all-trans-zeta-Carotene <=> all-trans-Neurosporene. all-trans-zeta-Carotene + Reduced acceptor + Oxygen <=> all-trans-Neurosporene + 2 H2O + Acceptor (R04798, EC 1.3.99.26, 1.3.99.28, 1.3.99.31). Catalysed by phytoene desaturase: crtI.
12) all-trans-Neurosporene <=> Lycopene. all-trans-Neurosporene + Reduced acceptor + Oxygen <=> Lycopene + Acceptor + 2 H2O (R04800, EC 1.3.99.26, 1.3.99.31). Catalysed by phytoene desaturase: crtI.

## Reaction sequence 6
1) L-Valine <=> 3-Methyl-2-oxobutanoic acid. L-Valine + 2-Oxoglutarate <=> 3-Methyl-2-oxobutanoic acid + L-Glutamate (R01214, EC 2.6.1.42). Catalysed by branched-chain amino acid aminotransferase: ilvE (LC048_04195).
2) 3-Methyl-2-oxobutanoic acid <=> 2-Dehydropantoate. 5,10-Methylenetetrahydrofolate + 3-Methyl-2-oxobutanoic acid + H2O <=> Tetrahydrofolate + 2-Dehydropantoate (R01226, EC 2.1.2.11). Catalysed by 3-methyl-2-oxobutanoate hydroxymethyltransferase: panB (LC048_06625).
3) 2-Dehydropantoate <=> (R)-Pantoate. (R)-Pantoate + NADP+ <=> 2-Dehydropantoate + NADPH + H+ (R02472, EC 1.1.1.169). Catalysed by 2-dehydropantoate 2-reductase: LC048_13440.
4) New starting compound: L-Aspartate <=> beta-Alanine. L-Aspartate <=> beta-Alanine + CO2 (R00489, EC 4.1.1.11). Catalysed by aspartate 1-decarboxylase: panD (LC048_06635).
5) (R)-Pantoate + beta-Alanine <=> Pantothenate. ATP + (R)-Pantoate + beta-Alanine <=> AMP + Diphosphate + Pantothenate (R02473, EC 6.3.2.1). Catalysed by pantoate--beta-alanine ligase: panC (LC048_06630).

## Reaction sequence 7
1) Dimethylallyl diphosphate + Isopentenyl diphosphate <=> Geranyl diphosphate. Dimethylallyl diphosphate + Isopentenyl diphosphate <=> Diphosphate + Geranyl diphosphate (R01658, EC 2.5.1.1). Catalysed by geranylgeranyl diphosphate synthase, type II: LC048_05655.
2) Geranyl diphosphate + Isopentenyl diphosphate <=> trans,trans-Farnesyl diphosphate. Geranyl diphosphate + Isopentenyl diphosphate <=> Diphosphate + trans,trans-Farnesyl diphosphate (R02003, EC 2.5.1.10). Catalysed by geranylgeranyl diphosphate synthase, type II: LC048_05655.
3) trans,trans-Farnesyl diphosphate + Isopentenyl diphosphate <=> Geranylgeranyl diphosphate. trans,trans-Farnesyl diphosphate + Isopentenyl diphosphate <=> Diphosphate + Geranylgeranyl diphosphate (R02061, EC 2.5.1.29). Catalysed by geranylgeranyl diphosphate synthase, type II: LC048_05655.

## Reaction sequence 8
1) L-Serine <=> O-Acetyl-L-serine. L-Serine + Acetyl-CoA <=> O-Acetyl-L-serine + CoA (R00586, EC 2.3.1.30). Catalysed by serine O-acetyltransferase: cysE (LC048_22410).
2) O-Acetyl-L-serine + Hydrogen sulfide <=> L-Cysteine. O-Acetyl-L-serine + Hydrogen sulfide <=> L-Cysteine + Acetate (R00897, EC 2.5.1.47). Catalysed by cysteine synthase: cysK (LC048_03375), cysK (LC048_22590).

## Reaction sequence 9
1) Pyruvate <=> (S)-2-Acetolactate. (S)-2-Acetolactate + CO2 <=> 2 Pyruvate (R00226, EC 2.2.1.6). Catalysed by acetolactate synthase I/II/III large subunit: ilvB (LC048_04200), LC048_11555.
2) (S)-2-Acetolactate <=> 3-Hydroxy-3-methyl-2-oxobutanoic acid (R05071, EC 1.1.1.86). Catalysed by ketol-acid reductoisomerase: ilvC (LC048_04210).
3) 3-Hydroxy-3-methyl-2-oxobutanoic acid <=> (R)-2,3-Dihydroxy-3-methylbutanoate. (R)-2,3-Dihydroxy-3-methylbutanoate + NADP+ <=> 3-Hydroxy-3-methyl-2-oxobutanoic acid + NADPH + H+ (R04440, EC 1.1.1.86). Catalysed by ketol-acid reductoisomerase: ilvC.
Alternative to steps 2-3: (S)-2-Acetolactate => (R)-2,3-Dihydroxy-3-methylbutanoate. (R)-2,3-Dihydroxy-3-methylbutanoate + NADP+ <=> (S)-2-Acetolactate + NADPH + H+ (R04439, EC 1.1.1.86). Catalysed by ketol-acid reductoisomerase: ilvC.
4) (R)-2,3-Dihydroxy-3-methylbutanoate <=> 3-Methyl-2-oxobutanoic acid. (R)-2,3-Dihydroxy-3-methylbutanoate <=> 3-Methyl-2-oxobutanoic acid + H2O (R04441, EC 4.2.1.9). Catalysed by dihydroxy-acid dehydratase: ilvD (LC048_07000).
5) 3-Methyl-2-oxobutanoic acid <=> L-Valine. Reaction R01214 (ilvE), as in step 1 of reaction sequence 6.
6) New starting compound: 2-Oxobutanoate <=> (S)-2-Aceto-2-hydroxybutanoate. Pyruvate + 2-Oxobutanoate <=> (S)-2-Aceto-2-hydroxybutanoate + CO2 (R08648, EC 2.2.1.6). Catalysed by acetolactate synthase I/II/III large subunit: ilvB, LC048_11555.
7) (S)-2-Aceto-2-hydroxybutanoate <=> (R)-3-Hydroxy-3-methyl-2-oxopentanoate (R05069, EC 1.1.1.86). Catalysed by ketol-acid reductoisomerase: ilvC.
8) (R)-3-Hydroxy-3-methyl-2-oxopentanoate <=> (R)-2,3-Dihydroxy-3-methylpentanoate. (R)-2,3-Dihydroxy-3-methylpentanoate + NADP+ <=> (R)-3-Hydroxy-3-methyl-2-oxopentanoate + NADPH + H+ (R05068, EC 1.1.1.86). Catalysed by ketol-acid reductoisomerase: ilvC.
9) (R)-2,3-Dihydroxy-3-methylpentanoate <=> (S)-3-Methyl-2-oxopentanoic acid. (R)-2,3-Dihydroxy-3-methylpentanoate <=> (S)-3-Methyl-2-oxopentanoic acid + H2O (R05070, EC 4.2.1.9). Catalysed by dihydroxy-acid dehydratase: ilvD.
10) (S)-3-Methyl-2-oxopentanoic acid <=> L-Isoleucine. L-Isoleucine + 2-Oxoglutarate <=> (S)-3-Methyl-2-oxopentanoic acid + L-Glutamate (R02199, EC 2.6.1.42). Catalysed by branched-chain amino acid aminotransferase: ilvE.

## Reaction sequence 10 (genes listed for only part of it)
1) 5-Phospho-alpha-D-ribose 1-diphosphate <=> 1-(5-Phospho-D-ribosyl)-ATP. 1-(5-Phospho-D-ribosyl)-ATP + Diphosphate <=> ATP + 5-Phospho-alpha-D-ribose 1-diphosphate (R01071, EC 2.4.2.17). Catalysed by ATP phosphoribosyltransferase regulatory subunit: LC048_01010.
2) 1-(5-Phospho-D-ribosyl)-ATP <=> Phosphoribosyl-AMP. 1-(5-Phospho-D-ribosyl)-ATP + H2O <=> Phosphoribosyl-AMP + Diphosphate (R04035, EC 3.6.1.31). Catalysed by phosphoribosyl-AMP cyclohydrolase / phosphoribosyl-ATP pyrophosphohydrolase: hisIE (LC048_01045).
3) Phosphoribosyl-AMP <=> 5-(5-Phospho-D-ribosylaminoformimino)-1-(5-phosphoribosyl)-imidazole-4-carboxamide. Phosphoribosyl-AMP + H2O <=> 5-(5-Phospho-D-ribosylaminoformimino)-1-(5-phosphoribosyl)-imidazole-4-carboxamide (R04037, EC 3.5.4.19). Catalysed by phosphoribosyl-AMP cyclohydrolase / phosphoribosyl-ATP pyrophosphohydrolase: hisIE.
4) 5-(5-Phospho-D-ribosylaminoformimino)-1-(5-phosphoribosyl)-imidazole-4-carboxamide <=> N-(5'-Phospho-D-1'-ribulosylformimino)-5-amino-1-(5''-phospho-D-ribosyl)-4-imidazolecarboxamide (R04640, EC 5.3.1.16). Catalysed by phosphoribosylformimino-5-aminoimidazole carboxamide ribotide isomerase: hisA (LC048_01035).
5) N-(5'-Phospho-D-1'-ribulosylformimino)-5-amino-1-(5''-phospho-D-ribosyl)-4-imidazolecarboxamide <=> D-erythro-1-(Imidazol-4-yl)glycerol 3-phosphate. N-(5'-Phospho-D-1'-ribulosylformimino)-5-amino-1-(5''-phospho-D-ribosyl)-4-imidazolecarboxamide + L-Glutamine <=> D-erythro-1-(Imidazol-4-yl)glycerol 3-phosphate + 1-(5'-Phosphoribosyl)-5-amino-4-imidazolecarboxamide + L-Glutamate (R04558, EC 4.3.2.10). Catalysed by imidazole glycerol-phosphate synthase subunit HisF: hisF (LC048_01040); imidazole glycerol-phosphate synthase subunit HisH: hisH (LC048_01030).
6) D-erythro-1-(Imidazol-4-yl)glycerol 3-phosphate <=> 3-(Imidazol-4-yl)-2-oxopropyl phosphate. Reaction R03457. No gene is listed for this step.
7) 3-(Imidazol-4-yl)-2-oxopropyl phosphate <=> L-Histidinol phosphate. L-Histidinol phosphate + 2-Oxoglutarate <=> 3-(Imidazol-4-yl)-2-oxopropyl phosphate + L-Glutamate (R03243, EC 2.6.1.9). Catalysed by histidinol-phosphate aminotransferase: hisC (LC048_06520), hisC (LC048_12190).
8) L-Histidinol phosphate <=> L-Histidinol. L-Histidinol phosphate + H2O <=> L-Histidinol + Orthophosphate (R03013, EC 3.1.3.15). Catalysed by histidinol-phosphatase (PHP family): hisJ (LC048_03565), LC048_06205.
9) L-Histidinol <=> L-Histidinal. L-Histidinol + NAD+ <=> L-Histidinal + NADH + H+ (R03012, EC 1.1.1.23). Catalysed by histidinol dehydrogenase: hisD (LC048_01020).
10) L-Histidinal <=> L-Histidine. L-Histidinal + H2O + NAD+ <=> L-Histidine + NADH + H+ (R01163, EC 1.1.1.23). Catalysed by histidinol dehydrogenase: hisD.

## Reaction sequence 11 (genes listed for only part of it)
1) L-Glutamate <=> L-Glutamyl-tRNA(Glu). Reaction R05578. No gene is listed for this step.
2) L-Glutamyl-tRNA(Glu) <=> (S)-4-Amino-5-oxopentanoate. Reaction R04109 (hemA), as in step 1 of reaction sequence 3.
3) (S)-4-Amino-5-oxopentanoate <=> 5-Aminolevulinate. Reaction R02272 (hemL, LC048_16665), as in step 2 of reaction sequence 3.
4) 5-Aminolevulinate <=> Porphobilinogen. Reaction R00036 (hemB), as in step 3 of reaction sequence 3.
5) Porphobilinogen <=> Hydroxymethylbilane. Reaction R00084 (hemC), as in step 4 of reaction sequence 3.
6) Hydroxymethylbilane <=> Uroporphyrinogen III. Reaction R03165 (LC048_04285, LC048_16915), as in step 5 of reaction sequence 3.
7) Uroporphyrinogen III <=> Coproporphyrinogen III. Uroporphyrinogen III <=> Coproporphyrinogen III + 4 CO2 (R03197, EC 4.1.1.37). Catalysed by uroporphyrinogen decarboxylase: hemE (LC048_15750).
8) Coproporphyrinogen III <=> Protoporphyrinogen IX. Coproporphyrinogen III + 2 S-Adenosyl-L-methionine <=> Protoporphyrinogen IX + 2 CO2 + 2 L-Methionine + 2 5'-Deoxyadenosine (R06895, EC 1.3.98.3). Catalysed by oxygen-independent coproporphyrinogen III oxidase: hemW (LC048_04980), LC048_15910.
9) Protoporphyrinogen IX <=> Protoporphyrin. Protoporphyrinogen IX + 3 Oxygen <=> Protoporphyrin + 3 Hydrogen peroxide (R03222, EC 1.3.3.4). Catalysed by protoporphyrinogen/coproporphyrinogen III oxidase: hemY (LC048_02470). Alternatively: Protoporphyrinogen IX + 3 Quinone <=> Protoporphyrin + 3 Hydroquinone (R09489, EC 1.3.5.3). Catalysed by menaquinone-dependent protoporphyrinogen oxidase: LC048_18425.
10) Protoporphyrin <=> Heme. Reaction R00310. No gene is listed for this step.

## Reaction sequence 12 (genes listed for only part of it)
1) D-Glyceraldehyde 3-phosphate + Pyruvate <=> 1-Deoxy-D-xylulose 5-phosphate. Pyruvate + D-Glyceraldehyde 3-phosphate <=> 1-Deoxy-D-xylulose 5-phosphate + CO2 (R05636, EC 2.2.1.7). Catalysed by 1-deoxy-D-xylulose-5-phosphate synthase: dxs (LC048_05660).
2) 1-Deoxy-D-xylulose 5-phosphate <=> 2-C-Methyl-D-erythritol 4-phosphate. 2-C-Methyl-D-erythritol 4-phosphate + NADP+ <=> 1-Deoxy-D-xylulose 5-phosphate + NADPH + H+ (R05688, EC 1.1.1.267). Catalysed by 1-deoxy-D-xylulose-5-phosphate reductoisomerase: dxr (LC048_12715).
3) 2-C-Methyl-D-erythritol 4-phosphate <=> 4-(Cytidine 5'-diphospho)-2-C-methyl-D-erythritol. 2-C-Methyl-D-erythritol 4-phosphate + CTP <=> 4-(Cytidine 5'-diphospho)-2-C-methyl-D-erythritol + Diphosphate (R05633, EC 2.7.7.60). Catalysed by 2-C-methyl-D-erythritol 4-phosphate cytidylyltransferase: ispD (LC048_22425).
4) 4-(Cytidine 5'-diphospho)-2-C-methyl-D-erythritol <=> 2-Phospho-4-(cytidine 5'-diphospho)-2-C-methyl-D-erythritol. 4-(Cytidine 5'-diphospho)-2-C-methyl-D-erythritol + ATP <=> 2-Phospho-4-(cytidine 5'-diphospho)-2-C-methyl-D-erythritol + ADP (R05634, EC 2.7.1.148). Catalysed by 4-diphosphocytidyl-2-C-methyl-D-erythritol kinase: ispE (LC048_22740).
5) 2-Phospho-4-(cytidine 5'-diphospho)-2-C-methyl-D-erythritol <=> 2-C-Methyl-D-erythritol 2,4-cyclodiphosphate. Reaction R05637. No gene is listed for this step.
6) 2-C-Methyl-D-erythritol 2,4-cyclodiphosphate <=> 1-Hydroxy-2-methyl-2-butenyl 4-diphosphate. 2-C-Methyl-D-erythritol 2,4-cyclodiphosphate + 2 Reduced ferredoxin <=> 1-Hydroxy-2-methyl-2-butenyl 4-diphosphate + H2O + 2 Oxidized ferredoxin (R08689, EC 1.17.7.1). Catalysed by (E)-4-hydroxy-3-methylbut-2-enyl-diphosphate synthase: ispG (LC048_05215). Alternatively: 1-Hydroxy-2-methyl-2-butenyl 4-diphosphate + H2O + Oxidized flavodoxin <=> 2-C-Methyl-D-erythritol 2,4-cyclodiphosphate + Reduced flavodoxin (R10859, EC 1.17.7.3). Catalysed by (E)-4-hydroxy-3-methylbut-2-enyl-diphosphate synthase: ispG.
7) 1-Hydroxy-2-methyl-2-butenyl 4-diphosphate <=> Isopentenyl diphosphate. 1-Hydroxy-2-methyl-2-butenyl 4-diphosphate + 2 Reduced ferredoxin + 2 H+ <=> Isopentenyl diphosphate + 2 Oxidized ferredoxin + H2O (R05884, EC 1.17.7.4). Catalysed by 4-hydroxy-3-methylbut-2-en-1-yl diphosphate reductase: LC048_05165.
8) Isopentenyl diphosphate <=> Dimethylallyl diphosphate (R01123, EC 5.3.3.2). Catalysed by isopentenyl-diphosphate Delta-isomerase: fni (LC048_06405), fni (LC048_10905).

## Reaction sequence 13 (genes listed for only part of it)
1) Chorismate <=> Isochorismate. Reaction R01717. No gene is listed for this step.
2) Isochorismate <=> 2-Succinyl-5-enolpyruvyl-6-hydroxy-3-cyclohexene-1-carboxylate. Isochorismate + 2-Oxoglutarate <=> 2-Succinyl-5-enolpyruvyl-6-hydroxy-3-cyclohexene-1-carboxylate + CO2 (R08165, EC 2.2.1.9). Catalysed by 2-succinyl-5-enolpyruvyl-6-hydroxy-3-cyclohexene-1-carboxylate synthase: menD (LC048_03010).
3) 2-Succinyl-5-enolpyruvyl-6-hydroxy-3-cyclohexene-1-carboxylate <=> (1R,6R)-6-Hydroxy-2-succinylcyclohexa-2,4-diene-1-carboxylate. 2-Succinyl-5-enolpyruvyl-6-hydroxy-3-cyclohexene-1-carboxylate <=> (1R,6R)-6-Hydroxy-2-succinylcyclohexa-2,4-diene-1-carboxylate + Pyruvate (R08166, EC 4.2.99.20). Catalysed by 2-succinyl-6-hydroxy-2,4-cyclohexadiene-1-carboxylate synthase: menH (LC048_03015).
4) (1R,6R)-6-Hydroxy-2-succinylcyclohexa-2,4-diene-1-carboxylate <=> 2-Succinylbenzoate. 2-Succinylbenzoate + H2O <=> (1R,6R)-6-Hydroxy-2-succinylcyclohexa-2,4-diene-1-carboxylate (R04031, EC 4.2.1.113). Catalysed by o-succinylbenzoate synthase: menC (LC048_03030).
5) 2-Succinylbenzoate <=> 2-Succinylbenzoyl-CoA. Reaction R04030. No gene is listed for this step.
6) 2-Succinylbenzoyl-CoA <=> 1,4-Dihydroxy-2-naphthoyl-CoA. 2-Succinylbenzoyl-CoA <=> 1,4-Dihydroxy-2-naphthoyl-CoA + H2O (R07263, EC 4.1.3.36). Catalysed by naphthoate synthase: menB (LC048_03020).
7) 1,4-Dihydroxy-2-naphthoyl-CoA <=> 1,4-Dihydroxy-2-naphthoate. 1,4-Dihydroxy-2-naphthoyl-CoA + H2O <=> 1,4-Dihydroxy-2-naphthoate + CoA (R07262, EC 3.1.2.28). Catalysed by 1,4-dihydroxy-2-naphthoyl-CoA hydrolase: LC048_01750.
8) 1,4-Dihydroxy-2-naphthoate + all-trans-Polyprenyl diphosphate <=> Demethylmenaquinol. all-trans-Polyprenyl diphosphate + 1,4-Dihydroxy-2-naphthoate <=> Demethylmenaquinol + Diphosphate + CO2 (R10757, EC 2.5.1.74). Catalysed by 1,4-dihydroxy-2-naphthoate polyprenyltransferase: LC048_03000.
9) Demethylmenaquinol <=> Menaquinol. Demethylmenaquinol + S-Adenosyl-L-methionine <=> Menaquinol + S-Adenosyl-L-homocysteine (R09736, EC 2.1.1.163). Catalysed by demethylmenaquinone methyltransferase / 2-methoxy-6-polyprenyl-1,4-benzoquinol methylase: LC048_06485.

## Reaction sequence 14 (genes listed for only part of it)
1) Chorismate <=> Anthranilate. Chorismate + Ammonia <=> Anthranilate + Pyruvate + H2O (R00985, EC 4.1.3.27). Catalysed by anthranilate synthase component I: trpE (LC048_07875); anthranilate synthase component II: LC048_07880. Alternatively: Chorismate + L-Glutamine <=> Anthranilate + Pyruvate + L-Glutamate (R00986, EC 4.1.3.27). Catalysed by anthranilate synthase component I: trpE; anthranilate synthase component II: LC048_07880.
2) Anthranilate <=> N-(5-Phospho-D-ribosyl)anthranilate. Reaction R01073. No gene is listed for this step.
3) N-(5-Phospho-D-ribosyl)anthranilate <=> 1-(2-Carboxyphenylamino)-1-deoxy-D-ribulose 5-phosphate (R03509, EC 5.3.1.24). Catalysed by phosphoribosylanthranilate isomerase: LC048_07895.
4) 1-(2-Carboxyphenylamino)-1-deoxy-D-ribulose 5-phosphate <=> Indoleglycerol phosphate. 1-(2-Carboxyphenylamino)-1-deoxy-D-ribulose 5-phosphate <=> Indoleglycerol phosphate + CO2 + H2O (R03508, EC 4.1.1.48). Catalysed by indole-3-glycerol phosphate synthase: trpC (LC048_07890).
5) Indoleglycerol phosphate <=> L-Tryptophan. L-Serine + Indoleglycerol phosphate <=> L-Tryptophan + D-Glyceraldehyde 3-phosphate + H2O (R02722, EC 4.2.1.20). Catalysed by tryptophan synthase alpha chain: trpA (LC048_07905); tryptophan synthase beta chain: trpB (LC048_07900).

## Reaction sequence 15 (genes listed for only part of it)
1) Acetyl-CoA + Oxaloacetate <=> Citrate. Reaction R00351. No gene is listed for this step.
2) Citrate <=> cis-Aconitate. Citrate <=> cis-Aconitate + H2O (R01325, EC 4.2.1.3). Catalysed by aconitate hydratase: acnA (LC048_09495).
3) cis-Aconitate <=> Isocitrate. Isocitrate <=> cis-Aconitate + H2O (R01900, EC 4.2.1.3). Catalysed by aconitate hydratase: acnA.
4) Isocitrate <=> Glyoxylate. Isocitrate <=> Succinate + Glyoxylate (R00479, EC 4.1.3.1). Catalysed by isocitrate/methylisocitrate lyase: aceA (LC048_21305).
5) Acetyl-CoA + Glyoxylate <=> (S)-Malate. (S)-Malate + CoA <=> Acetyl-CoA + H2O + Glyoxylate (R00472, EC 2.3.3.9). Catalysed by malate synthase: aceB (LC048_21310).
6) (S)-Malate <=> Oxaloacetate. (S)-Malate + NAD+ <=> Oxaloacetate + NADH + H+ (R00342, EC 1.1.1.37). Catalysed by malate dehydrogenase: mdh (LC048_03835).

## Reaction sequence 16 (genes listed for only part of it)
1) L-Aspartate <=> 4-Phospho-L-aspartate. Reaction R00480 (LC048_04110), as in step 1 of reaction sequence 2.
2) 4-Phospho-L-aspartate <=> L-Aspartate 4-semialdehyde. Reaction R02291 (asd), as in step 2 of reaction sequence 2.
3) L-Aspartate 4-semialdehyde <=> L-Homoserine. L-Homoserine + NAD+ <=> L-Aspartate 4-semialdehyde + NADH + H+ (R01773, EC 1.1.1.3). Catalysed by homoserine dehydrogenase: LC048_01620. Alternatively: L-Homoserine + NADP+ <=> L-Aspartate 4-semialdehyde + NADPH + H+ (R01775, EC 1.1.1.3). Catalysed by homoserine dehydrogenase: LC048_01620.
4) L-Homoserine <=> O-Phospho-L-homoserine. Reaction R01771. No gene is listed for this step.
5) O-Phospho-L-homoserine <=> L-Threonine. O-Phospho-L-homoserine + H2O <=> L-Threonine + Orthophosphate (R01466, EC 4.2.3.1). Catalysed by threonine synthase: thrC (LC048_01625).

## Reaction sequence 17 (genes listed for only part of it)
1) Ammonia <=> L-Glutamine. ATP + L-Glutamate + Ammonia <=> ADP + Orthophosphate + L-Glutamine (R00253, EC 6.3.1.2). Catalysed by glutamine synthetase: glnA (LC048_12325).
2) L-Glutamine <=> Carbamoyl phosphate. 2 ATP + L-Glutamine + HCO3- + H2O <=> 2 ADP + Orthophosphate + L-Glutamate + Carbamoyl phosphate (R00575, EC 6.3.5.5). Catalysed by carbamoyl-phosphate synthase large subunit: carB (LC048_13240), LC048_15240; carbamoyl-phosphate synthase small subunit: LC048_13245, LC048_15245.
3) Carbamoyl phosphate <=> L-Citrulline. Carbamoyl phosphate + L-Ornithine <=> Orthophosphate + L-Citrulline (R01398, EC 2.1.3.3). Catalysed by ornithine carbamoyltransferase: argF (LC048_15235).
4) L-Citrulline <=> N-(L-Arginino)succinate. ATP + L-Citrulline + L-Aspartate <=> AMP + Diphosphate + N-(L-Arginino)succinate (R01954, EC 6.3.4.5). Catalysed by argininosuccinate synthase: LC048_03680.
5) N-(L-Arginino)succinate <=> L-Arginine. N-(L-Arginino)succinate <=> Fumarate + L-Arginine (R01086, EC 4.3.2.1). Catalysed by argininosuccinate lyase: argH (LC048_03685).
6) L-Arginine <=> CO2 + Ammonia. Reaction R13308. No gene is listed for this step.

## Reaction sequence 18
1) Chorismate <=> Prephenate (R01715, EC 5.4.99.5). Catalysed by chorismate mutase: aroH (LC048_06515); chorismate mutase: LC048_04480; 3-deoxy-7-phosphoheptulonate synthase / chorismate mutase: LC048_03500.
2) Prephenate <=> Phenylpyruvate. Prephenate <=> Phenylpyruvate + H2O + CO2 (R01373, EC 4.2.1.51). Catalysed by prephenate dehydratase: pheA (LC048_04485).
3) Phenylpyruvate <=> L-Phenylalanine. L-Phenylalanine + 2-Oxoglutarate <=> Phenylpyruvate + L-Glutamate (R00694, EC 2.6.1.1, 2.6.1.9). Catalysed by aspartate aminotransferase: LC048_06660; histidinol-phosphate aminotransferase: hisC.

## Reaction sequence 19 (genes listed for only part of it)
1) 3-Methyl-2-oxobutanoic acid + Acetyl-CoA <=> alpha-Isopropylmalate. alpha-Isopropylmalate + CoA <=> Acetyl-CoA + 3-Methyl-2-oxobutanoic acid + H2O (R01213, EC 2.3.3.13). Catalysed by 2-isopropylmalate synthase: LC048_04215.
2) alpha-Isopropylmalate <=> (2R,3S)-3-Isopropylmalate. alpha-Isopropylmalate <=> 2-Isopropylmaleate + H2O (R03968, EC 4.2.1.33). Catalysed by 3-isopropylmalate/(R)-2-methylmalate dehydratase large subunit: leuC (LC048_04225); 3-isopropylmalate/(R)-2-methylmalate dehydratase small subunit: leuD (LC048_04230). Then: (2R,3S)-3-Isopropylmalate <=> 2-Isopropylmaleate + H2O (R04001, EC 4.2.1.33). Catalysed by 3-isopropylmalate/(R)-2-methylmalate dehydratase large subunit: leuC; 3-isopropylmalate/(R)-2-methylmalate dehydratase small subunit: leuD.
3) (2R,3S)-3-Isopropylmalate => 4-Methyl-2-oxopentanoate. Reaction R04426 then R01652. No gene is listed for this step.

## Reaction sequence 20 (genes listed for only part of it)
1) D-Glucose 1-phosphate <=> dTDP-glucose. dTTP + D-Glucose 1-phosphate <=> Diphosphate + dTDP-glucose (R02328, EC 2.7.7.24). Catalysed by glucose-1-phosphate thymidylyltransferase: rfbA (LC048_00130).
2) dTDP-glucose <=> dTDP-4-oxo-6-deoxy-D-glucose. dTDP-glucose <=> dTDP-4-oxo-6-deoxy-D-glucose + H2O (R06513, EC 4.2.1.46). Catalysed by dTDP-glucose 4,6-dehydratase: rfbB (LC048_00135).
3) dTDP-4-oxo-6-deoxy-D-glucose <=> dTDP-4-dehydro-beta-L-rhamnose. Reaction R06514. No gene is listed for this step.
4) dTDP-4-dehydro-beta-L-rhamnose <=> dTDP-L-rhamnose. Reaction R02777. No gene is listed for this step.

## Further reactions
3-Oxo-OPC8-CoA <=> OPC6-CoA. OPC6-CoA + Acetyl-CoA <=> CoA + 3-Oxo-OPC8-CoA (R07891, EC 2.3.1.16). Catalysed by acetyl-CoA acyltransferase: LC048_01400.
3-Oxo-OPC6-CoA <=> OPC4-CoA. OPC4-CoA + Acetyl-CoA <=> CoA + 3-Oxo-OPC6-CoA (R07895, EC 2.3.1.16). Catalysed by acetyl-CoA acyltransferase: LC048_01400.
3-Oxo-OPC4-CoA <=> (+)-7-Isojasmonic acid CoA. (+)-7-Isojasmonic acid CoA + Acetyl-CoA <=> CoA + 3-Oxo-OPC4-CoA (R07899, EC 2.3.1.16). Catalysed by acetyl-CoA acyltransferase: LC048_01400.
Acetyl-CoA <=> Acetoacetyl-CoA. 2 Acetyl-CoA <=> CoA + Acetoacetyl-CoA (R00238, EC 2.3.1.16, 2.3.1.9). Catalysed by acetyl-CoA C-acetyltransferase: LC048_02240, LC048_05965, LC048_11005; acetyl-CoA acyltransferase: LC048_01400.
2-Phosphoglycolate <=> Glycolate. 2-Phosphoglycolate + H2O <=> Glycolate + Orthophosphate (R01334, EC 3.1.3.18). Catalysed by phosphoglycolate phosphatase: LC048_19435, LC048_20705.
Glycolate + Oxygen <=> Glyoxylate + Hydrogen peroxide (R00475, EC 1.1.3.15). Catalysed by glycolate dehydrogenase FAD-linked subunit: glcD (LC048_03310).
Hydrogen peroxide <=> Oxygen. 2 Hydrogen peroxide <=> Oxygen + 2 H2O (R00009, EC 1.11.1.6). Catalysed by catalase: katA (LC048_02340), LC048_17405.
Glycine <=> Ammonia. Glycine + Tetrahydrofolate + NAD+ <=> 5,10-Methylenetetrahydrofolate + Ammonia + CO2 + NADH + H+ (R01221, EC 1.4.1.27). Catalysed by glycine cleavage system P protein (glycine dehydrogenase) subunit 1: gcvPA (LC048_05485); glycine cleavage system P protein (glycine dehydrogenase) subunit 2: gcvPB (LC048_05490); dihydrolipoyl dehydrogenase: lpdA (LC048_05725), lpdA (LC048_14060); glycine cleavage system T protein (aminomethyltransferase): gcvT (LC048_05480); glycine cleavage system H protein: gcvH (LC048_01415).
2-Methoxy-6-all-trans-polyprenyl-1,4-benzoquinol <=> 5-Methoxy-2-methyl-3-(all-trans-polyprenyl)benzene-1,4-diol. S-Adenosyl-L-methionine + 2-Methoxy-6-all-trans-polyprenyl-1,4-benzoquinol <=> S-Adenosyl-L-homocysteine + 5-Methoxy-2-methyl-3-(all-trans-polyprenyl)benzene-1,4-diol (R09737, EC 2.1.1.201). Catalysed by demethylmenaquinone methyltransferase / 2-methoxy-6-polyprenyl-1,4-benzoquinol methylase: LC048_06485.
Anthraniloyl-CoA <=> 2-Methylquinolin-4-ol. Anthraniloyl-CoA + 2 Malonyl-CoA <=> 2-Methylquinolin-4-ol + 3 CO2 + 3 CoA (R12049, EC 2.3.1.-). Catalysed by acyl carrier protein: LC048_13070.
Indoleglycerol phosphate <=> Indole. Indoleglycerol phosphate <=> Indole + D-Glyceraldehyde 3-phosphate (R02340, EC 4.2.1.20). Catalysed by tryptophan synthase alpha chain: trpA; tryptophan synthase beta chain: trpB.
L-Methionine <=> S-Adenosyl-L-methionine. Orthophosphate + Diphosphate + S-Adenosyl-L-methionine <=> ATP + L-Methionine + H2O (R00177, EC 2.5.1.6). Catalysed by S-adenosylmethionine synthetase: metK (LC048_03135).
D-Glucose 1-phosphate <=> ADP-glucose. ATP + D-Glucose 1-phosphate <=> Diphosphate + ADP-glucose (R00948, EC 2.7.7.27). Catalysed by glucose-1-phosphate adenylyltransferase: LC048_02965, LC048_02970.
ADP-glucose <=> Amylose. ADP-glucose + Amylose <=> ADP + Amylose (R02421, EC 2.4.1.21). Catalysed by starch synthase: glgA (LC048_02975).
Fe-coproporphyrin III <=> Heme. Fe-coproporphyrin III + 2 S-Adenosyl-L-methionine <=> Heme + 2 CO2 + 2 5'-Deoxyadenosine + 2 L-Methionine (R12002, EC 1.3.98.6). Catalysed by AdoMet-dependent heme synthase: LC048_08535, LC048_15335.
Fe-coproporphyrin III <=> Heme. Fe-coproporphyrin III + 2 Hydrogen peroxide <=> Heme + 2 CO2 + 4 H2O (R11522, EC 1.3.98.5). Catalysed by hydrogen peroxide-dependent heme synthase: LC048_23750.
L-Arogenate <=> L-Phenylalanine. L-Arogenate <=> L-Phenylalanine + H2O + CO2 (R00691, EC 4.2.1.51). Catalysed by prephenate dehydratase: pheA.
4,4'-Diaponeurosporenic acid <=> Glucosyl-4,4'-diaponeurosporenoate (R07655, EC 2.4.1.-). Catalysed by 4,4'-diaponeurosporenoate glycosyltransferase: LC048_10870.
trans,trans-Farnesyl diphosphate <=> all-trans-Heptaprenyl diphosphate. trans,trans-Farnesyl diphosphate + 4 Isopentenyl diphosphate <=> all-trans-Heptaprenyl diphosphate + 4 Diphosphate (R09247, EC 2.5.1.30). Catalysed by heptaprenyl diphosphate synthase component 1: LC048_06480; heptaprenyl diphosphate synthase component 2: hepT (LC048_06490).
Acyl-carrier protein + Malonyl-CoA <=> Malonyl-[acyl-carrier protein]. Malonyl-CoA + Acyl-carrier protein <=> CoA + Malonyl-[acyl-carrier protein] (R01626, EC 2.3.1.39). Catalysed by [acyl-carrier-protein] S-malonyltransferase: fabD (LC048_13080).

The pathway described above: Biosynthesis of secondary metabolites - Mesobacillus subterraneus
KEGG pathway msut01110
Class: Pathway map
